Cardiolipin Biosynthesis CL(22:5(4Z,7Z,10Z,13Z,16Z)/18:2(9Z,12Z)/20:3(11Z,14Z,17Z)/18:0) (SMP0243341)

Organism: Homo sapiens
Category: Metabolite Pathway / Metabolic

Description
Cardiolipin (CL) is an important component of the inner mitochondrial membrane where it constitutes about 20% of the total lipid composition. It is essential for the optimal function of numerous enzymes that are involved in mitochondrial energy metabolism (Wikipedia). Cardiolipin biosynthesis occurs mainly in the mitochondria, but there also exists an alternative synthesis route for CDP-diacylglycerol that takes place in the endoplasmic reticulum. This second route may supplement this pathway. All membrane-localized enzymes are coloured dark green in the image. First, dihydroxyacetone phosphate (or glycerone phosphate) from glycolysis is used by the cytosolic enzyme glycerol-3-phosphate dehydrogenase [NAD(+)] to synthesize sn-glycerol 3-phosphate. Second, the mitochondrial outer membrane enzyme glycerol-3-phosphate acyltransferase esterifies an acyl-group to the sn-1 position of sn-glycerol 3-phosphate to form 1-acyl-sn-glycerol 3-phosphate (lysophosphatidic acid or LPA). Third, the enzyme 1-acyl-sn-glycerol-3-phosphate acyltransferase converts LPA into phosphatidic acid (PA or 1,2-diacyl-sn-glycerol 3-phosphate) by esterifying an acyl-group to the sn-2 position of the glycerol backbone. PA is then transferred to the inner mitochondrial membrane to continue cardiolipin synthesis. Fourth, magnesium-dependent phosphatidate cytidylyltransferase catalyzes the conversion of PA into CDP-diacylglycerol. Fifth, CDP-diacylglycerol--glycerol-3-phosphate 3-phosphatidyltransferase synthesizes phosphatidylglycerophosphate (PGP). Sixth, phosphatidylglycerophosphatase and protein-tyrosine phosphatase dephosphorylates PGP to form phosphatidylglycerol (PG). Last, cardiolipin synthase catalyzes the synthesis of cardiolipin by transferring a phosphatidyl group from a second CDP-diacylglycerol to PG. It requires a divalent metal cation cofactor.

Proteins
Glycerol-3-phosphate dehydrogenase [NAD(+)], cytoplasmic (GPD1, P21695); 1-Acyl-sn-glycerol-3-phosphate acyltransferase epsilon (AGPAT5, Q9NUQ2); Phosphatidate cytidylyltransferase 2 (CDS2, O95674); CDP-diacylglycerol--glycerol-3-phosphate 3-phosphatidyltransferase, mitochondrial (PGS1, Q32NB8); Phosphatidylglycerophosphatase and protein-tyrosine phosphatase 1 (PTPMT1, Q8WUK0); Cardiolipin synthase (CRLS1, Q9UJA2); Glycerol-3-phosphate acyltransferase

Genes in the diagram
GPAM

Metabolites
CDP-DG(22:5(4Z,7Z,10Z,13Z,16Z)/18:2(9Z,12Z)); Coenzyme A; Cytidine monophosphate; Cytidine triphosphate; Dihydroxyacetone phosphate; Glycerol 3-phosphate; Hydrogen Ion; Linoleoyl-CoA; LysoPA(22:5(4Z,7Z,10Z,13Z,16Z)/0:0); NAD; NADH; Osbondoyl-CoA; PA(22:5(4Z,7Z,10Z,13Z,16Z)/18:2(9Z,12Z)); PG(16:0/16:0); PGP(22:5(4Z,7Z,10Z,13Z,16Z)/18:2(9Z,12Z)); Phosphate; Pyrophosphate; Water

Reactions among these elements
1. Dihydroxyacetone phosphate + NADH => Glycerol 3-phosphate + NAD; catalysed by Glycerol-3-phosphate dehydrogenase [NAD(+)], cytoplasmic (GPD1)
2. Osbondoyl-CoA + Glycerol 3-phosphate => Coenzyme A + LysoPA(22:5(4Z,7Z,10Z,13Z,16Z)/0:0); catalysed by Glycerol-3-phosphate acyltransferase (GPAM)
3. LysoPA(22:5(4Z,7Z,10Z,13Z,16Z)/0:0) + Linoleoyl-CoA => PA(22:5(4Z,7Z,10Z,13Z,16Z)/18:2(9Z,12Z)) + Coenzyme A; catalysed by 1-Acyl-sn-glycerol-3-phosphate acyltransferase epsilon (AGPAT5)
4. Cytidine triphosphate + PA(22:5(4Z,7Z,10Z,13Z,16Z)/18:2(9Z,12Z)) => Pyrophosphate + CDP-DG(22:5(4Z,7Z,10Z,13Z,16Z)/18:2(9Z,12Z)); catalysed by Phosphatidate cytidylyltransferase 2 (CDS2)
5. CDP-DG(22:5(4Z,7Z,10Z,13Z,16Z)/18:2(9Z,12Z)) + Glycerol 3-phosphate => PGP(22:5(4Z,7Z,10Z,13Z,16Z)/18:2(9Z,12Z)) + Cytidine monophosphate; catalysed by CDP-diacylglycerol--glycerol-3-phosphate 3-phosphatidyltransferase, mitochondrial (PGS1)

References
PMID 16678169, PMID 21173190, PMID 22409430, PMID 16460752, PMID 24549054, PMID 7772607, PMID 14702039, PMID 17974005